# Cardiolipin Biosynthesis CL(16:0/18:0/18:4(6Z,9Z,12Z,15Z)/14:0) (SMP0318280)

Organism: Mus musculus
Category: Metabolite Pathway / Metabolic

## Summary
Cardiolipin (CL) is an important component of the inner mitochondrial membrane where it constitutes about 20% of the total lipid composition. It is essential for the optimal function of numerous enzymes that are involved in mitochondrial energy metabolism (Wikipedia). Cardiolipin biosynthesis occurs mainly in the mitochondria, but there also exists an alternative synthesis route for CDP-diacylglycerol that takes place in the endoplasmic reticulum. This second route may supplement this pathway. All membrane-localized enzymes are coloured dark green in the image. First, dihydroxyacetone phosphate (or glycerone phosphate) from glycolysis is used by the cytosolic enzyme glycerol-3-phosphate dehydrogenase [NAD(+)] to synthesize sn-glycerol 3-phosphate. Second, the mitochondrial outer membrane enzyme glycerol-3-phosphate acyltransferase esterifies an acyl-group to the sn-1 position of sn-glycerol 3-phosphate to form 1-acyl-sn-glycerol 3-phosphate (lysophosphatidic acid or LPA). Third, the enzyme 1-acyl-sn-glycerol-3-phosphate acyltransferase converts LPA into phosphatidic acid (PA or 1,2-diacyl-sn-glycerol 3-phosphate) by esterifying an acyl-group to the sn-2 position of the glycerol backbone. PA is then transferred to the inner mitochondrial membrane to continue cardiolipin synthesis. Fourth, magnesium-dependent phosphatidate cytidylyltransferase catalyzes the conversion of PA into CDP-diacylglycerol. Fifth, CDP-diacylglycerol--glycerol-3-phosphate 3-phosphatidyltransferase synthesizes phosphatidylglycerophosphate (PGP). Sixth, phosphatidylglycerophosphatase and protein-tyrosine phosphatase dephosphorylates PGP to form phosphatidylglycerol (PG). Last, cardiolipin synthase catalyzes the synthesis of cardiolipin by transferring a phosphatidyl group from a second CDP-diacylglycerol to PG. It requires a divalent metal cation cofactor.

## References
PMID 3027100, PMID 3755721, PMID 3015943, PMID 1721057, PMID 16682971, PMID 16141072